One subsystem of 1359162.3 (emmamglass/Bacterial_Pathogens_GENRE_Database), a genome-scale metabolic model of Anaplasma phagocytophilum str. Webster: 6 reactions and 11 genes.
The model file names no subsystems; reactions are grouped by the subsystem or pathway that their identifiers have in BiGG, VMH, KEGG or MetaCyc, so a group may be only a fragment of its pathway.
The model names genes by KEGG entries, such as star:G3545_22785. These are probably homologs, not this organism's own genes.

1. ATP:selenate adenylyltransferase, EC 2.7.7.4
   Selenate + ATP <=> PPi + Adenylylselenate  (cytosol)
   Genes: star:G3545_22785 or ksc:CD178_02331 or trb:HB776_07385 or myn:MyAD_03765 or taz:TREAZ_1731

2. Hydrogen selenide:NADP+ oxidoreductase, EC 1.8.1.-, 1.8.1.9
   Selenite + 3 NADPH + 4 H+ <=> 3 H2O + 3 NADP + Selenide  (cytosol)
   Genes: aph:APH_0658 or sali:L593_11230 or rha:RHA1_ro11234 or apha:WSQ_03455

3. CHLREDRAFT_179884 aminotransferase-like protein [SP:A8JGE3_CHLRE], EC 4.4.1.16
   Selenocysteine + AH2 <=> L-Alanine + Selenide + A  (cytosol)

4. methaneselenol:NADP+ oxidoreductase, EC 1.8.1.9
   Methylselenic acid + 2 NADPH + 3 H+ <=> Methaneselenol + 2 H2O + 2 NADP  (cytosol)
   Genes: aph:APH_0658 or sali:L593_11230 or rha:RHA1_ro11234 or apha:WSQ_03455

5. 5-methyltetrahydropteroyltri-L-glutamate:L-selenohomocysteine Se-methyltransferase, EC 2.1.1.13, 2.1.1.14
   5-Methyltetrahydropteroyltri-L-glutamate + Selenohomocysteine <=> Tetrahydropteroyltri-L-glutamate + Selenomethionine  (cytosol)
   Genes: daa:AKL17_2636

6. Selenomethionine:tRNAMet ligase (AMP-forming), EC 6.1.1.10
   ATP + 2 H+ + Selenomethionine + tRNA(Met) <=> Selenomethionyl-tRNA(Met) + PPi + AMP  (cytosol)
   Genes: aph:APH_1079

Subsystem: Selenocompound metabolism